Path2Models BMID000000142104: Galactose metabolism
Organism: Nonlabens dokdonensis (strain DSM 17205 / KCTC 12402 / DSW-6)
6 reactions and 3 genes.
The model assigns no subsystems; reactions are grouped by the KEGG pathway of their KEGG reaction, so a group may be only a fragment of its pathway. Arrows are two-way because the pipeline did not curate directions.

reaction | equation | compartment | EC | gene rule | PMID
ATP:D-tagatose-6-phosphate 1-phosphotransferase | H(+) + D-tagatose 1,6-bisphosphate + ADP <=> ATP + D-tagatofuranose 6-phosphate(2-) | intracellular | 2.7.1.11, 2.7.1.144, 2.7.1.145, 2.7.1.56 | DDD_3413 | -
CTP:D-Tagatose 6-phosphate 1-phosphotransferase | 2 H(+) + D-tagatose 1,6-bisphosphate + CDP <=> CTP(3-) + D-tagatofuranose 6-phosphate(2-) | intracellular | 2.7.1.11 | DDD_3413 | -
UTP:D-Tagatose 6-phosphate 1-phosphotransferase | 2 H(+) + D-tagatose 1,6-bisphosphate + UDP <=> UTP (3-) + D-tagatofuranose 6-phosphate(2-) | intracellular | 2.7.1.11 | DDD_3413 | -
ITP:D-Tagatose 6-phosphate 1-phosphotransferase | 2 H(+) + D-tagatose 1,6-bisphosphate + IDP <=> ITP(3-) + D-tagatofuranose 6-phosphate(2-) | intracellular | 2.7.1.11 | DDD_3413 | -
sucrose glucohydrolase | sucrose + H2O <=> beta-D-fructofuranose + D-glucopyranose | intracellular | 3.2.1.10, 3.2.1.20, 3.2.1.26, 3.2.1.48 | DDD_0786 | -
UDP-glucose 4-epimerase | UDP-D-glucose(2-) <=> UDP-alpha-D-galactose | intracellular | 5.1.3.2 | DDD_1940 | -